One subsystem of SRR22360816_bin.25 (ParkinsonLab/Chicken_microbiome), a genome-scale metabolic model of an organism or community that the file does not name: 4 reactions and 1 gene.

reaction | equation | compartment | EC | gene rule | PMID
D-glucose-6-phosphate aldose-ketose-isomerase | D-glucose-6-phosphate <-> D-fructose-6-phosphate | cytosol | 5.3.1.9 | k141_133653_353_1594 | -
beta-D-Glucose 6-phosphate ketol-isomerase | beta-D-Glucose 6-phosphate <-> D-fructose-6-phosphate | cytosol | 5.3.1.9 | k141_133653_353_1594 | -
alpha-D-Glucose 6-phosphate ketol-isomerase | D-glucose-6-phosphate <-> beta-D-Glucose 6-phosphate | cytosol | 5.3.1.9 | k141_133653_353_1594 | -
alpha-D-Glucose 6-phosphate ketol-isomerase | 6-O-phosphonato-alpha-D-glucopyranose <-> 6-O-phosphonato-beta-D-fructofuranose | cytosol | 5.3.1.9 | k141_133653_353_1594 | -

Subsystem: sucrose degradation III (sucrose invertase)